UTP and CTP dephosphorylation II in an organism or community that the file does not name
Subsystem of GCA_001729785.1 (dienerlab/2026_strain_course), a genome-scale metabolic model of an organism or community that the file does not name. It holds 8 reactions and 11 genes.

1. ATP phosphohydrolase (protein-secreting) (rxn00062_c0), EC 7.6.2.2
   H2O + ATP → Phosphate + H+ + ADP  (cytosol)
   Genes: CP017183_1_4300 or CP017183_1_1271 or CP017183_1_1374 or CP017183_1_1617 or CP017183_1_2347 or CP017183_1_282 or CP017183_1_3054 or CP017183_1_3490 or CP017183_1_4026

2. UTP phosphohydrolase (rxn00120_c0), EC 3.6.1.15
   H2O + UTP → Phosphate + H+ + UDP  (cytosol)

3. GTP phosphohydrolase (vesicle-releasing) (rxn00241_c0), EC 3.6.1.15
   H2O + GTP → Phosphate + H+ + GDP  (cytosol)

4. UTP:ammonia ligase(ADP-forming) (rxn00410_c0), EC 6.3.4.2
   NH3 + ATP + UTP → Phosphate + 2 H+ + ADP + CTP  (cytosol)
   Genes: CP017183_1_3430

5. CTP phosphohydrolase (rxn00408_c0), EC 3.6.1.15
   H2O + CTP → Phosphate + H+ + CDP  (cytosol)

6. UTP:L-glutamine amido-ligase (ADP-forming) (rxn00412_c0), EC 6.3.4.2
   H2O + ATP + L-Glutamine + UTP → Phosphate + 2 H+ + ADP + L-Glutamate + CTP  (cytosol)
   Genes: CP017183_1_3430

7. ITP phosphohydrolase (rxn00513_c0), EC 3.6.1.15
   H2O + ITP → Phosphate + H+ + IDP  (cytosol)

8. rxn13771 (rxn13771_c0), EC 3.6.1.54
   2 H+ + O2 + 2 NADH → 2 H2O + 2 NAD  (cytosol)
   Genes: CP017183_1_1025